iJO1366 (dn8-bit/Muacc): Transport, Outer Membrane Porin (part 2 of 2)
Organism: Escherichia coli str. K-12 substr. MG1655
270 reactions and 7 genes.

136. N-acetyl-D-mannosamine transport via diffusion (extracellular to periplasm)
   N-Acetyl-D-mannosamine [extracellular] <=> N-Acetyl-D-mannosamine [periplasm]
   Genes: ((phoE or ompF) or ompN) or ompC

137. pyridoxine transport via diffusion (extracellular)
   Pyridoxine [extracellular] <=> Pyridoxine [periplasm]
   Genes: ((ompC or ompF) or ompN) or phoE

138. 3-hydroxycinnamic acid transport via diffusion (extracellular to periplasm)
   3-hydroxycinnamic acid [extracellular] <=> 3-hydroxycinnamic acid [periplasm]
   Genes: ((phoE or ompF) or ompN) or ompC

139. L-valine transport via diffusion (extracellular to periplasm)
   L-Valine [extracellular] <=> L-Valine [periplasm]
   Genes: ((phoE or ompF) or ompN) or ompC

140. copper (Cu+2) transport via diffusion (extracellular to periplasm)
   Cu2+ [extracellular] <=> Cu2+ [periplasm]
   Genes: ((ompC or phoE) or ompF) or ompN

141. Glycerol-3-phosphate transport via diffusion (extracellular to periplasm)
   Glycerol 3-phosphate [extracellular] <=> Glycerol 3-phosphate [periplasm]
   Genes: ((phoE or ompF) or ompN) or ompC

142. D-tartrate transport via diffusion (extracellular to periplasm)
   D-tartrate [extracellular] <=> D-tartrate [periplasm]
   Genes: ((ompN or ompC) or phoE) or ompF

143. Tartrate transport via diffusion (extracellular to periplasm)
   L-tartrate [extracellular] <=> L-tartrate [periplasm]
   Genes: ((phoE or ompF) or ompN) or ompC

144. formaldehyde transport via diffusion (extracellular to periplasm)
   Formaldehyde [extracellular] <=> Formaldehyde [periplasm]
   Genes: ((phoE or ompF) or ompN) or ompC

145. phopho-L-tyrosine transport via diffusion (extracellular to periplasm)
   Phosphotyrosine [extracellular] <=> Phosphotyrosine [periplasm]
   Genes: ((ompC or phoE) or ompF) or ompN

146. pyridoxamine transport via diffusion (extracellular)
   Pyridoxamine [extracellular] <=> Pyridoxamine [periplasm]
   Genes: ((ompC or ompF) or ompN) or phoE

147. GDP transport via diffusion (extracellular to periplasm)
   GDP [extracellular] <=> GDP [periplasm]
   Genes: ((ompN or ompC) or ompF) or phoE

148. L-threonine transport via diffusion (extracellular to periplasm)
   L-Threonine [extracellular] <=> L-Threonine [periplasm]
   Genes: ((phoE or ompF) or ompN) or ompC

149. dAMP transport via diffusion (extracellular to periplasm)
   dAMP [extracellular] <=> dAMP [periplasm]
   Genes: ((phoE or ompF) or ompN) or ompC

150. sulfoaceate transport via diffusion (extracellular to periplasm)
   sulfoacetate [extracellular] <=> sulfoacetate [periplasm]
   Genes: ((ompN or ompC) or phoE) or ompF

151. L-tyrosine transport via diffusion (extracellular to periplasm)
   L-Tyrosine [extracellular] <=> L-Tyrosine [periplasm]
   Genes: ((phoE or ompF) or ompN) or ompC

152. nitric oxide transport via diffusion (extracellular to periplasm)
   Nitric oxide [extracellular] <=> Nitric oxide [periplasm]
   Genes: ((phoE or ompF) or ompN) or ompC

153. 4-aminobutyrate transport via diffusion (extracellular to periplasm)
   4-Aminobutanoate [extracellular] <=> 4-Aminobutanoate [periplasm]
   Genes: ((phoE or ompF) or ompN) or ompC

154. agmatine transport via diffusion (extracellular to periplasm)
   Agmatine [extracellular] <=> Agmatine [periplasm]
   Genes: ((phoE or ompF) or ompN) or ompC

155. glycero-3-phosphocholine transport via diffusion (extracellular to periplasm)
   sn-Glycero-3-phosphocholine [extracellular] <=> sn-Glycero-3-phosphocholine [periplasm]
   Genes: ((phoE or ompF) or ompN) or ompC

156. IMP transport via diffusion (extracellular to periplasm)
   IMP [extracellular] <=> IMP [periplasm]
   Genes: ((phoE or ompF) or ompN) or ompC

157. glycerol transport via diffusion (extracellular to periplasm)
   Glycerol [extracellular] <=> Glycerol [periplasm]
   Genes: ((phoE or ompF) or ompN) or ompC

158. L-fucose transport via diffusion (extracellular to periplasm)
   L-Fucose [extracellular] <=> L-Fucose [periplasm]
   Genes: ((phoE or ompF) or ompN) or ompC

159. fructose 6-phosphate transport via diffusion (extracellular to periplasm)
   D-Fructose 6-phosphate [extracellular] <=> D-Fructose 6-phosphate [periplasm]
   Genes: ((phoE or ompF) or ompN) or ompC

160. cytidine transport via diffusion (extracellular to periplasm)
   Cytidine [extracellular] <=> Cytidine [periplasm]
   Genes: ((phoE or ompF) or ompN) or ompC

161. Allose transport via diffusion (extracellular to periplasm)
   D-Allose [extracellular] <=> D-Allose [periplasm]
   Genes: ((phoE or ompF) or ompN) or ompC

162. pyridoxal transport via diffusion (extracellular)
   Pyridoxal [extracellular] <=> Pyridoxal [periplasm]
   Genes: ((ompC or ompF) or ompN) or phoE

163. LalaDgluMdapDala (pentapeptide) transport via diffusion (extracellular to periplasm)
   L-alanine-D-glutamate-meso-2,6-diaminoheptanedioate-D-alanine [extracellular] <=> L-alanine-D-glutamate-meso-2,6-diaminoheptanedioate-D-alanine [periplasm]
   Genes: ((phoE or ompF) or ompN) or ompC

164. Nicotinic acid transport via diffusion (extracellular to periplasm)
   Nicotinate [extracellular] <=> Nicotinate [periplasm]
   Genes: ((phoE or ompF) or ompN) or ompC

165. nitrite transport via diffusion (extracellular to periplasm)
   Nitrite [extracellular] <=> Nitrite [periplasm]
   Genes: ((phoE or ompF) or ompN) or ompC

166. D-xylose transport via diffusion (extracellular to periplasm)
   D-Xylose [extracellular] <=> D-Xylose [periplasm]
   Genes: ((phoE or ompF) or ompN) or ompC

167. L-alanine transport via diffusion (extracellular to periplasm)
   L-Alanine [extracellular] <=> L-Alanine [periplasm]
   Genes: ((phoE or ompF) or ompN) or ompC

168. (S)-Propane-1,2-diol transport via diffusion (extracellular to periplasm)
   (S)-Propane-1,2-diol [extracellular] <=> (S)-Propane-1,2-diol [periplasm]
   Genes: ((phoE or ompF) or ompN) or ompC

169. UDPglucose transport via diffusion (extracellular to periplasm)
   UDPglucose [extracellular] <=> UDPglucose [periplasm]
   Genes: ((phoE or ompF) or ompN) or ompC

170. L-ascorbate transport via diffusion (extracellular to periplasm)
   L-Ascorbate [extracellular] <=> L-Ascorbate [periplasm]
   Genes: ((phoE or ompF) or ompN) or ompC

171. L-cysteine transport via diffusion (extracellular to periplasm)
   L-Cysteine [extracellular] <=> L-Cysteine [periplasm]
   Genes: ((phoE or ompF) or ompN) or ompC

172. psicoselysine transporter via diffusion (extracellular)
   psicoselysine [extracellular] <=> psicoselysine [periplasm]
   Genes: ((ompC or ompN) or phoE) or ompF

173. SO2 transport via diffusion (extracellular to periplasm)
   sulfur dioxide [extracellular] <=> sulfur dioxide [periplasm]
   Genes: ((phoE or ompF) or ompN) or ompC

174. D-fructuronate transport via diffusion (extracellular)
   D-Fructuronate [extracellular] <=> D-Fructuronate [periplasm]
   Genes: ((phoE or ompF) or ompN) or ompC

175. thymine transport via diffusion (extracellular to periplasm)
   Thymine [extracellular] <=> Thymine [periplasm]
   Genes: ((ompF or ompN) or ompC) or phoE

176. iron (II) transport via diffusion (extracellular to periplasm)
   Fe2+ [extracellular] <=> Fe2+ [periplasm]
   Genes: ((phoE or ompF) or ompN) or ompC

177. isethionate transport via diffusion (extracellular to periplasm)
   Isethionic acid [extracellular] <=> Isethionic acid [periplasm]
   Genes: ((phoE or ompF) or ompN) or ompC

178. L-Cysteinylglycine transport via diffusion (extracellular to periplasm)
   Cys-Gly [extracellular] <=> Cys-Gly [periplasm]
   Genes: ((phoE or ompF) or ompN) or ompC

179. L-galactonate transport via diffusion (extracellular to periplasm)
   L-Galactonate [extracellular] <=> L-Galactonate [periplasm]
   Genes: ((ompC or ompN) or ompF) or phoE

180. cadmium (Cd+2) transport via diffusion (extracellular to periplasm)
   Cadmium [extracellular] <=> Cadmium [periplasm]
   Genes: ((phoE or ompF) or ompN) or ompC

181. arbutin transport via diffusion (extracellular to periplasm)
   Arbutin [extracellular] => Arbutin [periplasm]
   Genes: ((ompC or ompN) or phoE) or ompF

182. Lactose transport via diffusion (extracellular to periplasm)
   Lactose [extracellular] <=> Lactose [periplasm]
   Genes: ((phoE or ompF) or ompN) or ompC

183. beta D-galactose transport via diffusion (extracellular to periplasm)
   beta D-Galactose [extracellular] <=> beta D-Galactose [periplasm]
   Genes: ((phoE or ompF) or ompN) or ompC

184. glucose transport via diffusion (extracellular to periplasm)
   D-Glucose [extracellular] <=> D-Glucose [periplasm]
   Genes: ((phoE or ompF) or ompN) or ompC

185. thymidine transport via diffusion (extracellular to periplasm)
   Thymidine [extracellular] <=> Thymidine [periplasm]
   Genes: ((phoE or ompF) or ompN) or ompC

186. sodium transport via diffusion (extracellular to periplasm)
   Sodium [extracellular] <=> Sodium [periplasm]
   Genes: ((phoE or ompF) or ompN) or ompC

187. choline transport via diffusion (extracellular to periplasm)
   Choline [extracellular] <=> Choline [periplasm]
   Genes: ((phoE or ompF) or ompN) or ompC

188. 2,3-diaminopropionate transport via diffusion
   2,3-diaminopropionate [extracellular] <=> 2,3-diaminopropionate [periplasm]
   Genes: ((phoE or ompF) or ompN) or ompC

189. glycerophoglycerol transport via diffusion (extracellular to periplasm)
   Glycerophosphoglycerol [extracellular] <=> Glycerophosphoglycerol [periplasm]
   Genes: ((phoE or ompF) or ompN) or ompC

190. D-glucarate transport via diffusion (extracellular to periplasm)
   D-Glucarate [extracellular] <=> D-Glucarate [periplasm]
   Genes: ((phoE or ompF) or ompN) or ompC

191. L-glutamate transport via diffusion (extracellular to periplasm)
   L-Glutamate [extracellular] <=> L-Glutamate [periplasm]
   Genes: ((phoE or ompF) or ompN) or ompC

192. nickel transport via diffusion (extracellular to periplasm)
   nickel [extracellular] <=> nickel [periplasm]
   Genes: ((phoE or ompF) or ompN) or ompC

193. L-proline transport via diffusion (extracellular to periplasm)
   L-Proline [extracellular] <=> L-Proline [periplasm]
   Genes: ((ompN or ompC) or phoE) or ompF

194. Methanol transport via diffusion (extracellular to periplasm)
   Methanol [extracellular] <=> Methanol [periplasm]
   Genes: ((ompN or ompF) or ompC) or phoE

195. L-asparagine transport via diffusion (extracellular to periplasm)
   L-Asparagine [extracellular] <=> L-Asparagine [periplasm]
   Genes: ((phoE or ompF) or ompN) or ompC

196. ammonia transport via diffusion (extracellular to periplasm)
   Ammonium [extracellular] <=> Ammonium [periplasm]
   Genes: ((phoE or ompF) or ompN) or ompC

197. Biotin transport via diffusion (extracellular to periplasm)
   Biotin [extracellular] <=> Biotin [periplasm]
   Genes: ((ompC or ompN) or phoE) or ompF

198. L-Prolinylglycine transport via diffusion (extracellular to periplasm)
   L-Prolinylglycine [extracellular] <=> L-Prolinylglycine [periplasm]
   Genes: ((phoE or ompF) or ompN) or ompC

199. L-homoserine transport via diffusion (extracellular to periplasm)
   L-Homoserine [extracellular] <=> L-Homoserine [periplasm]
   Genes: ((phoE or ompF) or ompN) or ompC

200. allantoin transport via diffusion (extracellular to periplasm)
   Allantoin [extracellular] <=> Allantoin [periplasm]
   Genes: ((phoE or ompF) or ompN) or ompC

201. Urea transport via diffusion (extracellular to periplasm)
   Urea [extracellular] <=> Urea [periplasm]
   Genes: ((phoE or ompF) or ompN) or ompC

202. L-phenylalanine transport via diffusion (extracellular to periplasm)
   L-Phenylalanine [extracellular] <=> L-Phenylalanine [periplasm]
   Genes: ((phoE or ompF) or ompN) or ompC

203. N-Acetyl-D-glucosamine transport via diffusion (extracellular to periplasm)
   N-Acetyl-D-glucosamine [extracellular] <=> N-Acetyl-D-glucosamine [periplasm]
   Genes: ((phoE or ompF) or ompN) or ompC

204. Dimethyl sulfide transport via diffusion (extracellular to periplasm)
   Dimethyl sulfide [extracellular] <=> Dimethyl sulfide [periplasm]
   Genes: ((phoE or ompF) or ompN) or ompC

205. Manganese (Mn+2) transport via diffusion (extracellular to periplasm)
   Mn2+ [extracellular] <=> Mn2+ [periplasm]
   Genes: ((phoE or ompF) or ompN) or ompC

206. alpha-ketoglutarate transport via diffusion (extracellular to periplasm)
   2-Oxoglutarate [extracellular] <=> 2-Oxoglutarate [periplasm]
   Genes: ((phoE or ompF) or ompN) or ompC

207. cytosine transport via diffusion (extracellular to periplasm)
   Cytosine [extracellular] <=> Cytosine [periplasm]
   Genes: ((phoE or ompF) or ompN) or ompC

208. lipoate transport via diffusion (extracellular to periplasm)
   Lipoate [extracellular] <=> Lipoate [periplasm]
   Genes: ((ompN or ompC) or ompF) or phoE

209. L-alanyl-D-glutamate transport via diffusion (extracellular to periplasm)
   L-alanine-D-glutamate [extracellular] <=> L-alanine-D-glutamate [periplasm]
   Genes: ((ompC or ompN) or phoE) or ompF

210. D-glycerate transport via diffusion (extracellular to periplasm)
   (R)-Glycerate [extracellular] <=> (R)-Glycerate [periplasm]
   Genes: ((phoE or ompF) or ompN) or ompC

211. H2O transport via diffusion (extracellular to periplasm)
   H2O [extracellular] <=> H2O [periplasm]
   Genes: ((((((spontaneous or ompA) or ompL) or ompC) or phoE) or ompG) or ompN) or ompF

212. L-lysine transport via diffusion (extracellular to periplasm)
   L-Lysine [extracellular] <=> L-Lysine [periplasm]
   Genes: ((phoE or ompF) or ompN) or ompC

213. Orotate transport via diffusion (extracellular to periplasm)
   Orotate [extracellular] <=> Orotate [periplasm]
   Genes: ((ompC or ompN) or ompF) or phoE

214. formate transport via diffusion (extracellular to periplasm)
   Formate [extracellular] <=> Formate [periplasm]
   Genes: ((phoE or ompF) or ompN) or ompC

215. chitobiose transport via diffusion (extracellular to periplasm)
   N,N'-diacetylchitobiose [extracellular] <=> N,N'-diacetylchitobiose [periplasm]
   Genes: ((ompC or ompF) or ompN) or phoE

216. phosphate transport via diffusion (extracellular to periplasm)
   Phosphate [extracellular] <=> Phosphate [periplasm]
   Genes: ((phoE or ompF) or ompN) or ompC

217. dopamine transport via diffusion (extracellular to periplasm)
   Dopamine [extracellular] <=> Dopamine [periplasm]
   Genes: ((phoE or ompF) or ompN) or ompC

218. hydrogen peroxide transport via diffusion (external)
   Hydrogen peroxide [extracellular] <=> Hydrogen peroxide [periplasm]
   Genes: ((phoE or ompF) or ompN) or ompC

219. Acetate transport via diffusion (extracellular to periplasm)
   Acetate [extracellular] <=> Acetate [periplasm]
   Genes: ((phoE or ompF) or ompN) or ompC

220. dihydroxyphenylacetaldehyde transport via diffusion (extracellular to periplasm)
   3,4-Dihydroxyphenylacetaldehyde [extracellular] <=> 3,4-Dihydroxyphenylacetaldehyde [periplasm]
   Genes: ((phoE or ompF) or ompN) or ompC

221. ethanol transport via diffusion (extracellular to periplasm)
   Ethanol [extracellular] <=> Ethanol [periplasm]
   Genes: ((phoE or ompF) or ompN) or ompC

222. magnesium (Mg+2) transport via diffusion (extracellular to periplasm)
   magnesium [extracellular] <=> magnesium [periplasm]
   Genes: ((phoE or ompF) or ompN) or ompC

223. calcium (Ca+2) transport via diffusion (extracellular to periplasm), EC 3.6.3.8
   Calcium [extracellular] <=> Calcium [periplasm]
   Genes: ((phoE or ompF) or ompN) or ompC

224. D-glucosamine transport via diffusion (extracellular to periplasm)
   D-Glucosamine [extracellular] <=> D-Glucosamine [periplasm]
   Genes: ((phoE or ompF) or ompN) or ompC

225. L-serine transport via diffusion (extracellular to periplasm)
   L-Serine [extracellular] <=> L-Serine [periplasm]
   Genes: ((phoE or ompF) or ompN) or ompC

226. D-Malate transport via diffusion (extracellular to periplasm)
   D-Malate [extracellular] <=> D-Malate [periplasm]
   Genes: ((ompC or ompN) or phoE) or ompF

227. Cyanide transport via diffusion (extracellular to periplasm)
   Hydrogen cyanide [extracellular] <=> Hydrogen cyanide [periplasm]
   Genes: ((phoE or ompF) or ompN) or ompC

228. dTMP transport via diffusion (extracellular to periplasm)
   dTMP [extracellular] <=> dTMP [periplasm]
   Genes: ((phoE or ompF) or ompN) or ompC

229. Ribose 5-phosphate transport via diffusion (extracellular to periplasm)
   alpha-D-Ribose 5-phosphate [extracellular] <=> alpha-D-Ribose 5-phosphate [periplasm]
   Genes: ((phoE or ompF) or ompN) or ompC

230. D-galactonate transport via diffusion (extracellular to periplasm)
   D-Galactonate [extracellular] <=> D-Galactonate [periplasm]
   Genes: ((phoE or ompF) or ompN) or ompC

231. D-glucose 1-phosphate transport via diffusion
   D-Glucose 1-phosphate [extracellular] <=> D-Glucose 1-phosphate [periplasm]
   Genes: ((phoE or ompF) or ompN) or ompC

232. dCMP transport via diffusion (extracellular to periplasm)
   dCMP [extracellular] <=> dCMP [periplasm]
   Genes: ((phoE or ompF) or ompN) or ompC

233. phospho-L-threonine transport via diffusion (extracellular to periplasm)
   L-Threonine O-3-phosphate [extracellular] <=> L-Threonine O-3-phosphate [periplasm]
   Genes: ((phoE or ompF) or ompN) or ompC

234. Dimethyl sulfoxide transport via diffusion (extracellular to periplasm)
   Dimethyl sulfoxide [extracellular] <=> Dimethyl sulfoxide [periplasm]
   Genes: ((phoE or ompF) or ompN) or ompC

235. UDP-D-glucuronate transport via diffusion (extracellular to periplasm)
   UDP-D-glucuronate [extracellular] <=> UDP-D-glucuronate [periplasm]
   Genes: ((phoE or ompF) or ompN) or ompC

236. nitrate transport via diffusion (extracellular to periplasm)
   Nitrate [extracellular] <=> Nitrate [periplasm]
   Genes: ((ompN or phoE) or ompF) or ompC

237. iron (III) transport via diffusion (extracellular to periplasm)
   Fe3+ [extracellular] <=> Fe3+ [periplasm]
   Genes: ((phoE or ompF) or ompN) or ompC

238. (R)-Propane-1,2-diol transport via diffusion (extracellular to periplasm)
   (R)-Propane-1,2-diol [extracellular] <=> (R)-Propane-1,2-diol [periplasm]
   Genes: ((phoE or ompF) or ompN) or ompC

239. 3-(3-hydroxyphenyl)propionate transport via diffusion (extracellular to periplasm)
   3-(3-hydroxy-phenyl)propionate [extracellular] <=> 3-(3-hydroxy-phenyl)propionate [periplasm]
   Genes: ((ompF or ompN) or ompC) or phoE

240. 2-dehydro-3-deoxy-D-gluconate transport via diffusion (extracellular to periplasm)
   2-Dehydro-3-deoxy-D-gluconate [extracellular] <=> 2-Dehydro-3-deoxy-D-gluconate [periplasm]
   Genes: ((ompF or ompN) or ompC) or phoE

241. h2s transport via diffusion (extracellular to periplasm)
   Hydrogen sulfide [extracellular] <=> Hydrogen sulfide [periplasm]
   Genes: ((phoE or ompF) or ompN) or ompC

242. trehalose transport via diffusion (extracellular to periplasm)
   Trehalose [extracellular] <=> Trehalose [periplasm]
   Genes: ((phoE or ompF) or ompN) or ompC

243. D-sorbitol transport via diffusion (extracellular to periplasm)
   D-Sorbitol [extracellular] <=> D-Sorbitol [periplasm]
   Genes: ((phoE or ompF) or ompN) or ompC

244. sulfite transport via diffusion (extracellular to periplasm)
   Sulfite [extracellular] <=> Sulfite [periplasm]
   Genes: ((phoE or ompF) or ompN) or ompC

245. L-tryptophan transport via diffusion (extracellular to periplasm)
   L-Tryptophan [extracellular] <=> L-Tryptophan [periplasm]
   Genes: ((phoE or ompF) or ompN) or ompC

246. Hexanoate transport via diffusion (extracellular to periplasm)
   Hexanoate (n-C6:0) [extracellular] <=> Hexanoate (n-C6:0) [periplasm]
   Genes: ((ompC or phoE) or ompF) or ompN

247. L-histidine transport via diffusion (extracellular to periplasm)
   L-Histidine [extracellular] <=> L-Histidine [periplasm]
   Genes: ((phoE or ompF) or ompN) or ompC

248. mercury (Hg+2) transport via diffusion (extracellular to periplasm)
   Hg2+ [extracellular] <=> Hg2+ [periplasm]
   Genes: ((phoE or ompF) or ompN) or ompC

249. Minocycline transport via diffusion (extracellular to periplasm)
   minocycline [extracellular] <=> minocycline [periplasm]
   Genes: ((ompN or ompC) or ompF) or phoE

250. 2-O-alpha-mannosyl-D-glycerate transport via diffusion (extracellular to periplasm)
   2(alpha-D-Mannosyl)-D-glycerate [extracellular] <=> 2(alpha-D-Mannosyl)-D-glycerate [periplasm]
   Genes: ((phoE or ompF) or ompN) or ompC

251. phenethylacetaldehyde transport via diffusion (extracellular to periplasm)
   Phenylacetaldehyde [extracellular] <=> Phenylacetaldehyde [periplasm]
   Genes: ((phoE or ompF) or ompN) or ompC

252. glycerophosphserine transport via diffusion (extracellular to periplasm)
   Glycerophosphoserine [extracellular] <=> Glycerophosphoserine [periplasm]
   Genes: ((phoE or ompF) or ompN) or ompC

253. 5-Dehydro-D-gluconate transport via diffusion (extracellular to periplasm)
   5-Dehydro-D-gluconate [extracellular] <=> 5-Dehydro-D-gluconate [periplasm]
   Genes: ((phoE or ompF) or ompC) or ompN

254. Thiocyanate transport via diffusion (extracellular to periplasm)
   Thiocyanate [extracellular] <=> Thiocyanate [periplasm]
   Genes: ((phoE or ompF) or ompN) or ompC

255. 3CMP transport via diffusion (extracellular to periplasm)
   3'-cmp [extracellular] <=> 3'-cmp [periplasm]
   Genes: ((phoE or ompF) or ompN) or ompC

256. citrate transport via diffusion (extracellular to periplasm)
   Citrate [extracellular] <=> Citrate [periplasm]
   Genes: ((phoE or ompF) or ompN) or ompC

257. putrescine transport via diffusion (extracellular to periplasm)
   Putrescine [extracellular] <=> Putrescine [periplasm]
   Genes: ((phoE or ompF) or ompN) or ompC

258. D-lactate transport via diffusion (extracellular to periplasm)
   D-Lactate [extracellular] <=> D-Lactate [periplasm]
   Genes: ((phoE or ompF) or ompN) or ompC

259. Glycerol-2-phosphate transport via diffusion (extracellular to periplasm)
   Glycerol 2-phosphate [extracellular] <=> Glycerol 2-phosphate [periplasm]
   Genes: ((ompC or phoE) or ompF) or ompN

260. D-mannose transport via diffusion (extracellular to periplasm)
   D-Mannose [extracellular] <=> D-Mannose [periplasm]
   Genes: ((phoE or ompF) or ompN) or ompC

261. S-methyl-L-methionine transport via diffusion (extracellular to periplasm)
   S-Methyl-L-methionine [extracellular] <=> S-Methyl-L-methionine [periplasm]
   Genes: ((phoE or ompF) or ompN) or ompC

262. D-carnitine transport via diffusion (extracellular to periplasm)
   D-Carnitine [extracellular] <=> D-Carnitine [periplasm]
   Genes: ((ompN or ompC) or ompF) or phoE

263. Butyrate transport via diffusion (extracellular to periplasm)
   Butyrate (n-C4:0) [extracellular] <=> Butyrate (n-C4:0) [periplasm]
   Genes: ((phoE or ompF) or ompN) or ompC

264. N-acetylmuramate transport via diffusion (extracellular to periplasm)
   N-Acetylmuramate [extracellular] => N-Acetylmuramate [periplasm]
   Genes: ((phoE or ompF) or ompN) or ompC

265. dIMP transport via diffusion (extracellular to periplasm)
   dIMP [extracellular] <=> dIMP [periplasm]
   Genes: ((phoE or ompF) or ompN) or ompC

266. deoxyguanosine transport via diffusion (extracellular to periplasm)
   Deoxyguanosine [extracellular] <=> Deoxyguanosine [periplasm]
   Genes: ((phoE or ompF) or ompN) or ompC

267. zinc (Zn+2) transport via diffusion (extracellular to periplasm)
   Zinc [extracellular] <=> Zinc [periplasm]
   Genes: ((phoE or ompF) or ompN) or ompC

268. Doxorubicin transport via diffusion (extracellular to periplasm)
   doxorubicin [extracellular] <=> doxorubicin [periplasm]
   Genes: ((ompN or ompC) or ompF) or phoE

269. copper (Cu+1) transport via diffusion (extracellular to periplasm)
   Cu+ [extracellular] <=> Cu+ [periplasm]
   Genes: ((phoE or ompF) or ompN) or ompC

270. L-arabinose transport via diffusion (extracellular to periplasm)
   L-Arabinose [extracellular] <=> L-Arabinose [periplasm]
   Genes: ((phoE or ompF) or ompN) or ompC